# Toluene degradation - Xanthomonas citri pv. citri mf20
KEGG pathway xcf00623
Organism: Xanthomonas citri pv. citri mf20 (Prokaryotes > Bacteria > other Gammaproteobacteria > Xanthomonas)
Derived from the reference map by orthology, which does not show that the pathway is active here.
Class: Metabolism > Xenobiotics biodegradation and metabolism

Reactions
* Benzaldehyde => Benzoate. Benzaldehyde + NAD+ + H2O <=> Benzoate + NADH + H+ (R01419, EC 1.2.1.28). Catalysed by benzaldehyde dehydrogenase (NAD): J172_00466.
* 3-Hydroxybenzaldehyde => 3-Hydroxybenzoate. 3-Hydroxybenzaldehyde + NAD+ + H2O <=> 3-Hydroxybenzoate + NADH + H+ (R07667, EC 1.2.1.28). Catalysed by benzaldehyde dehydrogenase (NAD): J172_00466.
* 4-Hydroxybenzaldehyde => 4-Hydroxybenzoate. 4-Hydroxybenzaldehyde + NAD+ + H2O <=> 4-Hydroxybenzoate + NADH + H+ (R01293, EC 1.2.1.28). Catalysed by benzaldehyde dehydrogenase (NAD): J172_00466.
* 3-Chloro-2-methyldienelactone => 3-Chloro-2-methylmaleylacetate. 3-Chloro-2-methyldienelactone + H2O <=> 3-Chloro-2-methylmaleylacetate (R09220, EC 3.1.1.45). Catalysed by carboxymethylenebutenolidase: J172_02909.
* 2-Chloro-5-methyl-cis-dienelactone => 2-Chloro-5-methylmaleylacetate. 2-Chloro-5-methyl-cis-dienelactone + H2O <=> 2-Chloro-5-methylmaleylacetate (R09222, EC 3.1.1.45). Catalysed by carboxymethylenebutenolidase: J172_02909.

Compounds on the reference map, across all species
Succinyl-CoA; 4-Hydroxybenzoate; Benzoate; 3,4-Dihydroxybenzoate; Benzaldehyde; Benzoyl-CoA; Benzyl alcohol; 3-Hydroxybenzoate; 4-Hydroxybenzaldehyde; Toluene; 3-Cresol; 4-Cresol; o-Cresol; 4-Sulfobenzoate; 2,3-Dihydroxytoluene; 3-Hydroxybenzaldehyde; 3-Hydroxybenzyl alcohol; 3-Methyl-cis,cis-hexadienedioate; 3-Methylmuconolactone; 4-Methylmuconolactone; Toluene-cis-dihydrodiol; Toluene-4-sulfonate; 4-Sulfobenzyl alcohol; 4-Sulfobenzaldehyde; 4-Methylcatechol; Benzylsuccinate; Benzylsuccinyl-CoA; E-Phenylitaconyl-CoA; (2S)-[(R)-Hydroxy(phenyl)methyl]succinyl-CoA; (S)-2-Benzoylsuccinyl-CoA; 2,4-Dimethylphenol; 2,4-Dichlorotoluene; 4,6-Dichloro-3-methyl-cis-1,2-dihydroxycyclohexa-3,5-diene; 4,6-Dichloro-3-methylcatechol; 3,5-Dichloro-2-methylmuconate; 2-Chloro-5-methyl-cis-dienelactone; 2-Chloro-5-methylmaleylacetate; 5-Methylmaleylacetate; 2-Methyl-3-oxoadipate; 3,5-Dichloro-2-methylmuconolactone; 3-Chloro-2-methyldienelactone; 3-Chloro-2-methylmaleylacetate; 4-Methyl-3-oxoadipate-enol-lactone; 4-Methyl-3-oxoadipate; 4-Hydroxy-3-methylbenzaldehyde; 4-Hydroxy-3-methylbenzoate; 4-Hydroxyisophthalate

Related pathways
* Benzoate degradation; Xylene degradation
